One subsystem of AGORA2 Enterococcus mundtii ATCC 882, a genome-scale metabolic model of Enterococcus mundtii ATCC 882, version 2.01: 4 reactions and 5 genes.

reaction | equation | compartment | EC | gene rule | PMID
Alanyl Aminopeptidase (Cys-Gly) | L-cysteinylglycine + H2O → L-cysteine + Glycine | cytosol | 3.4.11.1, 3.4.11.2, 3.4.11.23, 3.4.13.-, 3.4.13.18 | UAC_RS10740 or UAC_RS10995 or UAC_RS11600 | -
Gamma-Glutamylcysteine Synthetase | ATP + L-cysteine + L-glutamate → ADP + gamma-L-Glutamyl-L-cysteine + H+ + phosphate | cytosol | 6.3.2.2 | UAC_RS02990 | -
Glutathione Synthetase | ATP + gamma-L-Glutamyl-L-cysteine + Glycine → ADP + Reduced glutathione + H+ + phosphate | cytosol | 6.3.2.3 | UAC_RS02990 | -
glutathione disulfide reductase | 2 Reduced glutathione + NADP+ ⇌ Oxidized glutathione + H+ + NADPH | cytosol | 1.8.1.7 | UAC_RS00030 | -

Genes: UAC_RS10740, UAC_RS10995, UAC_RS11600, UAC_RS02990, UAC_RS00030

Subsystem: Glutathione metabolism